One subsystem of AGORA 1.03 Lactobacillus oris F0423, a genome-scale metabolic model of Lactobacillus oris F0423: 54 reactions and 23 genes.

1. R07384
   CMP + 2 H+ + Plasmenylethanolamine <=> 1-Alkenyl-2-acylglycerol + CDP-ethanolamine(1-)  (cytosol)
   Genes: g.28499.CDS.378

2. CDP-glycerol polyglycerophosphate glycerophosphotransferase
   N-Acetyl-beta-D-mannosaminyl-1,4-N-acetyl-D- glucosaminyldiphosphoundecaprenol + 45 CDPglycerol <=> 45 CMP + 45 H+ + Prenol-45n teichoic acid  (cytosol)
   Genes: unknown gene

3. D-alanine-polyphosphoribitol ligase
   45 D-alanine + 45 ATP + Prenol-45n teichoic acid => 45 AMP + 45 H2O + 45 Diphosphate + Prenol-45n teichoic acid-alanine substituted  (cytosol)
   Genes: g.28499.CDS.148 and g.28499.CDS.689 and g.28499.CDS.887 and g.28499.CDS.586

4. Teichoic acid D-alanine substituted export
   Peptidoglycan polymer (n-1 subunits) + Prenol-45n teichoic acid-alanine substituted <=> glycerol teichoic acid (n=45), linked, D-ala substituted + Undecaprenyl phosphate  (cytosol)
   Genes: unknown gene

5. UDP-N-acetylglucosamine:undecaprenylphosphate N-acetylglucosamine -1-phosphate transferase
   UDP-N-acetyl-alpha-D-glucosamine(2-) + Undecaprenyl phosphate => UMP + Undecaprenyl diphospho N-acetyl-glucosamine  (cytosol)
   Genes: unknown gene

6. Minor teichoic acid synthesis (n=30)
   H2O + 30 UDP-N-acetyl-D-galactosamine(2-) + 30 UDPglucose <=> minor teichoic acid (acetylgalactosamine glucose phosphate, n=30) + 30 UDP + 30 UMP  (cytosol)
   Genes: unknown gene

7. phospho-N-acetylmuramoyl-pentapeptide-transferase (gamma-glutamate), EC 2.7.8.13
   UDP-N-acetylmuramoyl-L-alanyl-gamma-D-glutamyl-L-lysyl-D-alanyl-D-alanine + Undecaprenyl phosphate => Undecaprenyl-diphospho-N-acetylmuramoyl-L-alanyl-gamma-D-glutamyl-L-lysyl-D-alanyl-D-alanine + UMP  (cytosol)
   Genes: g.28499.CDS.378

8. UDP-N-acetylglucosamine-N-acetylmuramyl-(pentapeptide)pyrophosphoryl-undecaprenol N-acetylglucosamine transferase, EC 2.4.1.227
   Undecaprenyl-diphospho-N-acetylmuramoyl-L-alanyl-gamma-D-glutamyl-L-lysyl-D-alanyl-D-alanine + UDP-N-acetyl-alpha-D-glucosamine(2-) => H+ + Undecaprenyl-diphospho-N-acetylmuramoyl-(N-acetylglucosamine)-L-alanyl-gamma-D-glutamyl-L-lysyl-D-alanyl-D-alanine + UDP  (cytosol)
   Genes: g.28499.CDS.634

9. glutamine synthetase (uaaGgla), EC 6.3.1.2, 6.3.5.-
   ATP + Ammonium + Undecaprenyl-diphospho-N-acetylmuramoyl-(N-acetylglucosamine)-L-alanyl-gamma-D-glutamyl-L-lysyl-D-alanyl-D-alanine => ADP + H+ + phosphate + Undecaprenyl-diphospho-N-acetylmuramoyl-(N-acetylglucosamine)-L-alanyl-D-isoglutaminyl-L-lysyl-D-alanyl-D-alanine  (cytosol)
   Genes: g.28499.CDS.1803

10. phospho-N-acetylmuramoyl-pentapeptide-transferase (meso-2,6-diaminopimelate), EC 2.7.8.13
   Undecaprenyl phosphate + UDP-N-acetylmuramoyl-L-alanyl-D-glutamyl-meso-2,6-diaminopimeloyl-D-alanyl-D-alanine => Undecaprenyl-diphospho-N-acetylmuramoyl-L-alanyl-D-glutamyl-meso-2,6-diaminopimeloyl-D-alanyl-D-alanine + UMP  (cytosol)
   Genes: g.28499.CDS.378

11. UDP-N-acetylglucosamine-N-acetylmuramyl-(pentapeptide)pyrophosphoryl-undecaprenol N-acetylglucosamine transferase, EC 2.4.1.227
   UDP-N-acetyl-alpha-D-glucosamine(2-) + Undecaprenyl-diphospho-N-acetylmuramoyl-L-alanyl-D-glutamyl-meso-2,6-diaminopimeloyl-D-alanyl-D-alanine => H+ + Undecaprenyl-diphospho-N-acetylmuramoyl-(N-acetylglucosamine)-L-ala-D-glu-meso-2,6-diaminopimeloyl-D-ala-D-ala + UDP  (cytosol)
   Genes: g.28499.CDS.634

12. glutamine synthetase (uaagmda), EC 6.3.1.2
   ATP + Ammonium + Undecaprenyl-diphospho-N-acetylmuramoyl-(N-acetylglucosamine)-L-ala-D-glu-meso-2,6-diaminopimeloyl-D-ala-D-ala => ADP + H+ + phosphate + Undecaprenyl-diphospho-N-acetylmuramoyl-(N-acetylglucosamine)-L-alanyl-D-glutaminyl-meso-2,6-diaminopimeloyl-D-alanyl-D-alanine  (cytosol)
   Genes: g.28499.CDS.1803

13. Peptidoglycan subunit synthesis
   Peptidoglycan polymer (n-1 subunits) + H+ + Undecaprenyl-diphospho-N-acetylmuramoyl-(N-acetylglucosamine)-L-ala-D-glu-meso-2,6-diaminopimeloyl-D-ala-D-ala => Peptidoglycan polymer (n subunits) + CO2 + Undecaprenyl diphosphate  (cytosol)
   Genes: g.28499.CDS.198 or g.28499.CDS.1131

14. undecaprenyl-diphosphatase
   H2O + Undecaprenyl diphosphate => H+ + phosphate + Undecaprenyl phosphate  (cytosol)
   Genes: unknown gene

15. Teichoic acid glucose substituted export
   Peptidoglycan polymer (n-1 subunits) + Prenol-45n teichoic acid-glucose substituted <=> glycerol teichoic acid (n=45), linked, glucose substituted + Undecaprenyl phosphate  (cytosol)
   Genes: unknown gene

16. Teichoic acid unsubstituted export
   Peptidoglycan polymer (n-1 subunits) + Prenol-45n teichoic acid <=> glycerol teichoic acid (n=45), linked, unsubstituted + Undecaprenyl phosphate  (cytosol)
   Genes: unknown gene

17. Polyglycerol-phosphate alpha-glucosyltransferase
   Prenol-45n teichoic acid + 45 UDPglucose <=> 45 H+ + Prenol-45n teichoic acid-glucose substituted + 45 UDP  (cytosol)
   Genes: unknown gene

18. Ethanolamine ammonia-lyase, EC 4.3.1.7
   Ethanolamine => acetaldehyde + Ammonium  (cytosol)
   Genes: g.28499.CDS.2

19. glucosamine-1-phosphate N-acetyltransferase, EC 2.3.1.157, 2.3.1.4
   Acetyl-CoA + D-Glucosamine 1-phosphate => N-Acetyl-D-glucosamine 1-phosphate + CoA + H+  (cytosol)
   Genes: 944562.4.peg.414

20. glutamine synthetase (uaaAgld), EC 6.3.1.2
   ATP + Ammonium + Undecaprenyl-diphospho-N-acetylmuramoyl-(N-acetylglucosamine)-L-alanyl-D-glutamyl-L-lysyl-D-alanyl-D-alanine => ADP + H+ + phosphate + Undecaprenyl-diphospho-N-acetylmuramoyl-(N-acetylglucosamine)-L-alanyl-D-glutaminyl-L-lysyl-D-alanyl-D-alanine  (cytosol)
   Genes: g.28499.CDS.1803

21. Hexadecanoyl(palmitoyl)-glycerol-3-phosphate O-acyltransferase
   Glycerol 3-phosphate + fa6coa,Iso-C16:0 CoA Isohexadecanoyl-CoA <=> 1-hexadecanoyl-sn-glycerol 3-phosphate + CoA  (cytosol)
   Genes: g.28499.CDS.1169 and g.28499.CDS.86

22. isoheptadecanoyl-UDP-glucosyltransferase (monoglucosyl)
   1,2-Diisoheptadecanoyl-sn-glycerol + UDPglucose <=> H+ + Monoglucosyl-1,2 diisoheptadecanoylglycerol + UDP  (cytosol)
   Genes: unknown gene

23. isoheptadecanoyl-UDP-glucosyltransferase (diglucosyl)
   Monoglucosyl-1,2 diisoheptadecanoylglycerol + UDPglucose <=> Diglucosyl-1,2 diisoheptadecanoylglycerol + H+ + UDP  (cytosol)
   Genes: unknown gene

24. isoheptadecanoyl-lipoteichoic acid synthesis (n=24), linked, unsubstituted
   24 CDPglycerol + Diglucosyl-1,2 diisoheptadecanoylglycerol <=> 24 CMP + 24 H+ + Isoheptadecanoyllipoteichoic acid (n=24), linked, unsubstituted  (cytosol)
   Genes: unknown gene

25. Isoheptadecanoyl-lipoteichoic acid synthesis n=24 linked glucose substituted
   Isoheptadecanoyllipoteichoic acid (n=24), linked, unsubstituted + 24 UDPglucose <=> 24 H+ + Isoheptadecanoyllipoteichoic acid (n=24), linked, glucose substituted + 24 UDP  (cytosol)
   Genes: unknown gene

26. Isoheptadecanoyl-lipoteichoic acid synthesis n=24 unlinked D-alanine substituted
   24 D-alanine + 24 ATP + Isoheptadecanoyllipoteichoic acid (n=24), linked, unsubstituted => 24 AMP + 24 H2O + Isoheptadecanoyllipoteichoic acid (n=24), linked, D-alanine substituted + 24 Diphosphate  (cytosol)
   Genes: g.28499.CDS.148

27. isoheptadecanoyl-lipoteichoic acid synthesis (n=24), linked, N-acetylglucosamine substituted
   Isoheptadecanoyllipoteichoic acid (n=24), linked, unsubstituted + 24 UDP-N-acetyl-alpha-D-glucosamine(2-) <=> 24 H+ + Isoheptadecanoyllipoteichoic acid (n=24), linked, N-acetyl-D-glucosamine + 24 UDP  (cytosol)
   Genes: unknown gene

28. phosphoglucosamine mutase, EC 5.4.2.10
   D-Glucosamine 1-phosphate <=> D-Glucosamine 6-phosphate  (cytosol)
   Genes: 944562.4.peg.1788 or 944562.4.peg.1825

29. Stearoyl-glycerol-3-phosphate O-acyltransferase
   Glycerol 3-phosphate + Stearoyl-CoA (n-C18:0CoA) => 1-octadecanoyl-sn-glycerol 3-phosphate + CoA  (cytosol)
   Genes: g.28499.CDS.1169 and g.28499.CDS.86

30. Stearoyl-UDP-glucosyltransferase monoglucosyl
   1,2-Diacyl-sn-glycerol (dioctadecanoyl, n-C18:0) + UDPglucose => H+ + Monoglucosyl-1,2 distearoylglycerol + UDP  (cytosol)
   Genes: unknown gene

31. Stearoyl-UDP-glucosyltransferase diglucosyl
   Monoglucosyl-1,2 distearoylglycerol + UDPglucose => Diglucosyl-1,2 distearoylglycerol + H+ + UDP  (cytosol)
   Genes: unknown gene

32. stearoyl-lipoteichoic acid synthesis (n=24), linked, unsubstituted
   24 CDPglycerol + Diglucosyl-1,2 distearoylglycerol <=> 24 CMP + 24 H+ + Stearoyllipoteichoic acid (n=24), linked, unsubstituted  (cytosol)
   Genes: unknown gene

33. Stearoyl-lipoteichoic acsd synthesis n=24 linked glucose substituted
   Stearoyllipoteichoic acid (n=24), linked, unsubstituted + 24 UDPglucose <=> 24 H+ + Stearoyllipoteichoic acid (n=24), linked, glucose substituted + 24 UDP  (cytosol)
   Genes: unknown gene

34. Stearoyl-lipoteichoic acid synthesis n=24 unlinked D-alanine substituted
   24 D-alanine + 24 ATP + Stearoyllipoteichoic acid (n=24), linked, unsubstituted => 24 AMP + 24 H2O + 24 Diphosphate + Stearoyllipoteichoic acid (n=24), linked, D-alanine substituted  (cytosol)
   Genes: g.28499.CDS.148

35. stearoyl-lipoteichoic acid synthesis (n=24), linked, N-acetylglucosamine substituted
   Stearoyllipoteichoic acid (n=24), linked, unsubstituted + 24 UDP-N-acetyl-alpha-D-glucosamine(2-) <=> 24 H+ + Stearoyllipoteichoic acid (n=24), linked, N-acetyl-D-glucosamine + 24 UDP  (cytosol)
   Genes: unknown gene

36. Tetradecanoyl-CoA(myristoyl)-glycerol-3-phosphate O-acyltransferase
   Glycerol 3-phosphate + Tetradecanoyl-CoA (n-C14:0CoA) <=> 1-tetradecanoyl-sn-glycerol 3-phosphate + CoA  (cytosol)
   Genes: g.28499.CDS.1169 and g.28499.CDS.86

37. DTDP-4-Dehydrorhamnose 3, 5-Epimerase, EC 5.1.3.13
   dTDP-4-dehydro-6-deoxy-alpha-D-glucose(2-) => dTDP-4-dehydro-6-deoxy-L-mannose(2-)  (cytosol)
   Genes: g.28499.CDS.1429

38. anteisoheptadecanoyl-lipoteichoic acid synthesis (n=24), linked, unsubstituted
   24 CDPglycerol + Diglucosyl-1,2 dianteisoheptadecanoylglycerol <=> Anteisoheptadecanoyllipoteichoic acid (n=24), linked, unsubstituted + 24 CMP + 24 H+  (cytosol)
   Genes: unknown gene

39. Anteisoheptadecanoyl-lipoteichoic acid synthesis n=24 linked glucose substituted
   Anteisoheptadecanoyllipoteichoic acid (n=24), linked, unsubstituted + 24 UDPglucose <=> Anteisoheptadecanoyllipoteichoic acid (n=24), linked, glucose substituted + 24 H+ + 24 UDP  (cytosol)
   Genes: unknown gene

40. Anteisoheptadecanoyl-lipoteichoic acid synthesis n=24 unlinked D-alanine substituted
   Anteisoheptadecanoyllipoteichoic acid (n=24), linked, unsubstituted + 24 D-alanine + 24 ATP => Anteisoheptadecanoyllipoteichoic acid (n=24), linked, D-alanine substituted + 24 AMP + 24 H2O + 24 Diphosphate  (cytosol)
   Genes: g.28499.CDS.148

41. anteisoheptadecanoyl-lipoteichoic acid synthesis (n=24), linked, N-acetylglucosamine substituted
   Anteisoheptadecanoyllipoteichoic acid (n=24), linked, unsubstituted + 24 UDP-N-acetyl-alpha-D-glucosamine(2-) <=> Anteisoheptadecanoyllipoteichoic acid (n=24), linked, N-acetyl-D-glucosamine + 24 H+ + 24 UDP  (cytosol)
   Genes: unknown gene

42. Myristoyl-lipoteichoic acid synthesis n=24 unlinked D-alanine substituted
   24 D-alanine + 24 ATP + Myristoyllipoteichoic acid (n=24), linked, unsubstituted => 24 AMP + 24 H2O + Myristoyllipoteichoic acid (n=24), linked, D-alanine substituted + 24 Diphosphate  (cytosol)
   Genes: g.28499.CDS.148

43. Palmitoyl-lipoteichoic acid synthesis n=24 unlinked D-alanine substituted
   24 D-alanine + 24 ATP + Palmitoyllipoteichoic acid (n=24), linked, unsubstituted => 24 AMP + 24 H2O + Palmitoyllipoteichoic acid (n=24), linked, D-alanine substituted + 24 Diphosphate  (cytosol)
   Genes: g.28499.CDS.148

44. Anteisopentadecanoyl-lipoteichoic acid synthesis n=24 unlinked D-alanine substituted
   Anteisopentadecanoyllipoteichoic acid (n=24), linked, unsubstituted + 24 D-alanine + 24 ATP => Anteisopentadecanoyllipoteichoic acid (n=24), linked, D-alanine substituted + 24 AMP + 24 H2O + 24 Diphosphate  (cytosol)
   Genes: g.28499.CDS.148

45. Isotetradecanoyl-lipoteichoic acid synthesis n=24 unlinked D-alanine substituted
   24 D-alanine + 24 ATP + Isotetradecanoyllipoteichoic acid (n=24), linked, unsubstituted => 24 AMP + 24 H2O + Isotetradecanoyllipoteichoic acid (n=24), linked, D-alanine substituted + 24 Diphosphate  (cytosol)
   Genes: g.28499.CDS.148

46. Isopentadecanoyl-lipoteichoic acid synthesis n=24 unlinked D-alanine substituted
   24 D-alanine + 24 ATP + Isopentadecanoyllipoteichoic acid (n=24), linked, unsubstituted => 24 AMP + 24 H2O + Isopentadecanoyllipoteichoic acid (n=24), linked, D-alanine substituted + 24 Diphosphate  (cytosol)
   Genes: g.28499.CDS.148

47. Isohexadecanoyl-lipoteichoic acid synthesis n=24 unlinked D-alanine substituted
   24 D-alanine + 24 ATP + Isohexadecanoyllipoteichoic acid (n=24), linked, unsubstituted => 24 AMP + 24 H2O + Isohexadecanoyllipoteichoic acid (n=24), linked, D-alanine substituted + 24 Diphosphate  (cytosol)
   Genes: g.28499.CDS.148

48. UDP-N-acetylenolpyruvoylglucosamine reductase, EC 1.3.1.98
   H+ + NADPH + UDP-N-acetyl-3-O-(1-carboxyvinyl)-D-glucosamine => NADP+ + UDP-N-acetylmuramate  (cytosol)
   Genes: g.28499.CDS.1776

49. UDP-N-acetylmuramoyl-L-alanine synthetase, EC 6.3.2.8
   L-alanine + ATP + UDP-N-acetylmuramate => ADP + H+ + phosphate + UDP-N-acetylmuramoyl-L-alanine  (cytosol)
   Genes: g.28499.CDS.880

50. UDP-N-acetylmuramoyl-L-alanyl-D-glutamate synthetase, EC 6.3.2.9
   ATP + D-Glutamate + UDP-N-acetylmuramoyl-L-alanine => ADP + H+ + phosphate + UDP-N-acetylmuramoyl-L-alanyl-D-glutamate  (cytosol)
   Genes: g.28499.CDS.579 or g.28499.CDS.70

51. UDP-N-acetylmuramoyl-L-alanyl-D-glutamyl-meso-2,6-diaminopimelate synthetase, EC 6.3.2.13
   meso-2,6-Diaminoheptanedioate + ATP + UDP-N-acetylmuramoyl-L-alanyl-D-glutamate => ADP + H+ + phosphate + UDP-N-acetylmuramoyl-L-alanyl-D-gamma-glutamyl-meso-2,6-diaminopimelate  (cytosol)
   Genes: unknown gene

52. UDP-N-acetylmuramoyl-L-alanyl-D-glutamyl-meso-2,6-diaminopimeloyl-D-alanyl-D-alanine synthetase, EC 6.3.2.10
   D-Alanyl-D-alanine + ATP + UDP-N-acetylmuramoyl-L-alanyl-D-gamma-glutamyl-meso-2,6-diaminopimelate => ADP + H+ + phosphate + UDP-N-acetylmuramoyl-L-alanyl-D-glutamyl-meso-2,6-diaminopimeloyl-D-alanyl-D-alanine  (cytosol)
   Genes: g.28499.CDS.343

53. Undecaprenyl diphosphate synthase, EC 2.5.1, 2.5.1.31, 2.5.1.
   Farnesyl diphosphate + 8 Isopentenyl diphosphate => 8 Diphosphate + Undecaprenyl diphosphate  (cytosol)
   Genes: g.28499.CDS.528

54. URFGTT, EC 2.1.1.163, 2.1.1.201
   2-Octaprenyl-6-methoxy-1,4-benzoquinone + S-Adenosyl-L-methionine => 2-Octaprenyl-3-methyl-6-methoxy-1,4-benzoquinone + S-Adenosyl-L-homocysteine + H+  (cytosol)
   Genes: g.28499.CDS.776

Subsystem: Cell wall biosynthesis